Gut microbiome atlas model msp_0115c: Transport
Organism: Lachnoclostridium phytofermentans 2 (metagenomic species pangenome msp_0115c)
166 reactions.
The model file names no subsystems; reactions are grouped by the subsystem or pathway that their identifiers have in BiGG, VMH, KEGG or MetaCyc, so a group may be only a fragment of its pathway.

- 2 Cytochrome c2+ [cytosol] + 2 H+ [extracellular] + H2O2 [extracellular] -> 2 Cytochrome c3+ [cytosol] + 2 H2O [extracellular]. cytochrome-c peroxidase (EC 1.11.1.5), no gene assigned.
- Cl- [boundary] <-> Cl- [cytosol]. t_Cl, no gene assigned.
- Sulfate [boundary] <-> Sulfate [cytosol]. t_Sulfate, no gene assigned.
- Cu2+ [boundary] <-> Cu2+ [cytosol]. t_Cu2+, no gene assigned.
- Mg [boundary] <-> Mg [cytosol]. t_Mg, no gene assigned.
- Ca2+ [boundary] <-> Ca2+ [cytosol]. t_Ca2+, no gene assigned.
- NH3 [boundary] <-> NH3 [cytosol]. t_NH3, no gene assigned.
- H2O [boundary] <-> H2O [cytosol]. t_H2O, no gene assigned.
- Biomass [boundary] <-> Biomass [cytosol]. t_Biomass, no gene assigned.
- Butyrate [boundary] <-> Butyrate [cytosol]. t_Butyrate, no gene assigned.
- D-Lactate [boundary] <-> D-Lactate [cytosol]. t_D-Lactate, no gene assigned.
- Ethanol [boundary] <-> Ethanol [cytosol]. t_Ethanol, no gene assigned.
- Formate [boundary] <-> Formate [cytosol]. t_Formate, no gene assigned.
- H2 [boundary] <-> H2 [cytosol]. t_H2, no gene assigned.
- L-Lactate [boundary] <-> L-Lactate [cytosol]. t_L-Lactate, no gene assigned.
- Nitrite [boundary] <-> Nitrite [cytosol]. t_Nitrite, no gene assigned.
- Phosphate [boundary] <-> Phosphate [cytosol]. t_Phosphate, no gene assigned.
- Propionate [boundary] <-> Propionate [cytosol]. t_Propionate, no gene assigned.
- O2 [boundary] <-> O2 [cytosol]. t_O2, no gene assigned.
- D-Glucose [boundary] <-> D-Glucose [cytosol]. t_D-Glucose, no gene assigned.
- CO2 [boundary] <-> CO2 [cytosol]. t_CO2, no gene assigned.
- Acetate [boundary] <-> Acetate [cytosol]. t_Acetate, no gene assigned.
- Succinate [boundary] <-> Succinate [cytosol]. t_Succinate, no gene assigned.
- H2S [boundary] <-> H2S [cytosol]. t_H2S, no gene assigned.
- Fe2+ [boundary] <-> Fe2+ [cytosol]. t_Fe2, no gene assigned.
- fe3 [boundary] <-> fe3 [cytosol]. t_fe3, no gene assigned.
- Acetaldehyde [boundary] <-> Acetaldehyde [cytosol]. t_Acetaldehyde, no gene assigned.
- Adenosine [boundary] <-> Adenosine [cytosol]. t_Adenosine, no gene assigned.
- AMP [boundary] <-> AMP [cytosol]. t_AMP, no gene assigned.
- Amylotriose [boundary] <-> Amylotriose [cytosol]. t_Amylotriose, no gene assigned.
- BIOT [boundary] <-> BIOT [cytosol]. t_BIOT, no gene assigned.
- Choline [boundary] <-> Choline [cytosol]. t_Choline, no gene assigned.
- Cytidine [boundary] <-> Cytidine [cytosol]. t_Cytidine, no gene assigned.
- Cytosine [boundary] <-> Cytosine [cytosol]. t_Cytosine, no gene assigned.
- D-Alanine [boundary] <-> D-Alanine [cytosol]. t_DAlanine, no gene assigned.
- Deoxyadenosine [boundary] <-> Deoxyadenosine [cytosol]. t_Deoxyadenosine, no gene assigned.
- Deoxycytidine [boundary] <-> Deoxycytidine [cytosol]. t_Deoxycytidine, no gene assigned.
- Deoxyguanosine [boundary] <-> Deoxyguanosine [cytosol]. t_Deoxyguanosine, no gene assigned.
- Deoxyinosine [boundary] <-> Deoxyinosine [cytosol]. t_Deoxyinosine, no gene assigned.
- Deoxyuridine [boundary] <-> Deoxyuridine [cytosol]. t_Deoxyuridine, no gene assigned.
- D-Ribose [boundary] <-> D-Ribose [cytosol]. t_DRibose, no gene assigned.
- D-Serine [boundary] <-> D-Serine [cytosol]. t_DSerine, no gene assigned.
- Glycerol [boundary] <-> Glycerol [cytosol]. t_Glycerol, no gene assigned.
- GSH [boundary] <-> GSH [cytosol]. t_GSH, no gene assigned.
- Guanine [boundary] <-> Guanine [cytosol]. t_Guanine, no gene assigned.
- H2S2O3 [boundary] <-> H2S2O3 [cytosol]. t_H2S2O3, no gene assigned.
- Heme [boundary] <-> Heme [cytosol]. t_Heme, no gene assigned.
- Homocysteine [boundary] <-> Homocysteine [cytosol]. t_Homocysteine, no gene assigned.
- HYXN [boundary] <-> HYXN [cytosol]. t_HYXN, no gene assigned.
- Inosine [boundary] <-> Inosine [cytosol]. t_Inosine, no gene assigned.
- LACT [boundary] <-> LACT [cytosol]. t_LACT, no gene assigned.
- L-Alanine [boundary] <-> L-Alanine [cytosol]. t_LAlanine, no gene assigned.
- L-Arabinose [boundary] <-> L-Arabinose [cytosol]. t_LArabinose, no gene assigned.
- L-Arginine [boundary] <-> L-Arginine [cytosol]. t_LArginine, no gene assigned.
- L-Asparagine [boundary] <-> L-Asparagine [cytosol]. t_LAsparagine, no gene assigned.
- L-Aspartate [boundary] <-> L-Aspartate [cytosol]. t_LAspartate, no gene assigned.
- L-Cysteine [boundary] <-> L-Cysteine [cytosol]. t_LCysteine, no gene assigned.
- L-Glutamate [boundary] <-> L-Glutamate [cytosol]. t_LGlutamate, no gene assigned.
- L-Glutamine [boundary] <-> L-Glutamine [cytosol]. t_LGlutamine, no gene assigned.
- L-Histidine [boundary] <-> L-Histidine [cytosol]. t_LHistidine, no gene assigned.
- L-Inositol [boundary] <-> L-Inositol [cytosol]. t_LInositol, no gene assigned.
- L-Isoleucine [boundary] <-> L-Isoleucine [cytosol]. t_LIsoleucine, no gene assigned.
- L-Leucine [boundary] <-> L-Leucine [cytosol]. t_LLeucine, no gene assigned.
- L-Lysine [boundary] <-> L-Lysine [cytosol]. t_LLysine, no gene assigned.
- L-Methionine [boundary] <-> L-Methionine [cytosol]. t_LMethionine, no gene assigned.
- L-Phenylalanine [boundary] <-> L-Phenylalanine [cytosol]. t_LPhenylalanine, no gene assigned.
- L-Threonine [boundary] <-> L-Threonine [cytosol]. t_LThreonine, no gene assigned.
- L-Tryptophan [boundary] <-> L-Tryptophan [cytosol]. t_LTryptophan, no gene assigned.
- L-Tyrosine [boundary] <-> L-Tyrosine [cytosol]. t_LTyrosine, no gene assigned.
- L-Valine [boundary] <-> L-Valine [cytosol]. t_LValine, no gene assigned.
- Maltose [boundary] <-> Maltose [cytosol]. t_Maltose, no gene assigned.
- Niacin [boundary] <-> Niacin [cytosol]. t_Niacin, no gene assigned.
- Ornithine [boundary] <-> Ornithine [cytosol]. t_Ornithine, no gene assigned.
- PPi [boundary] <-> PPi [cytosol]. t_PPi, no gene assigned.
- Pyridoxol [boundary] <-> Pyridoxol [cytosol]. t_Pyridoxol, no gene assigned.
- XAN [boundary] <-> XAN [cytosol]. t_XAN, no gene assigned.
- 1,3-Propanediol [boundary] <-> 1,3-Propanediol [cytosol]. t_1,3Propanediol, no gene assigned.
- 5'-Deoxyadenosine [boundary] <-> 5'-Deoxyadenosine [cytosol]. t_5Deoxyadenosine, no gene assigned.
- Acetoacetate [boundary] <-> Acetoacetate [cytosol]. t_Acetoacetate, no gene assigned.
- Calomide [boundary] <-> Calomide [cytosol]. t_Calomide, no gene assigned.
- Cbl [boundary] <-> Cbl [cytosol]. t_Cbl, no gene assigned.
- Citrate [boundary] <-> Citrate [cytosol]. t_Citrate, no gene assigned.
- Cys-Gly [boundary] <-> Cys-Gly [cytosol]. t_CysGly, no gene assigned.
- Dulcose [boundary] <-> Dulcose [cytosol]. t_Dulcose, no gene assigned.
- Glycine [boundary] <-> Glycine [cytosol]. t_Glycine, no gene assigned.
- Glycolaldehyde [boundary] <-> Glycolaldehyde [cytosol]. t_Glycolaldehyde, no gene assigned.
- L-Proline [boundary] <-> L-Proline [cytosol]. t_LProline, no gene assigned.
- Maltohexaose [boundary] <-> Maltohexaose [cytosol]. t_Maltohexaose, no gene assigned.
- Methanol [boundary] <-> Methanol [cytosol]. t_Methanol, no gene assigned.
- N-Acetyl-D-glucosamine [boundary] <-> N-Acetyl-D-glucosamine [cytosol]. t_NAcetylDglucosamine, no gene assigned.
- PM [boundary] <-> PM [cytosol]. t_PM, no gene assigned.
- Putrescine [boundary] <-> Putrescine [cytosol]. t_Putrescine, no gene assigned.
- Pyridoxal [boundary] <-> Pyridoxal [cytosol]. t_Pyridoxal, no gene assigned.
- Riboflavin [boundary] <-> Riboflavin [cytosol]. t_Riboflavin, no gene assigned.
- Sorbitol [boundary] <-> Sorbitol [cytosol]. t_Sorbitol, no gene assigned.
- Spermidine [boundary] <-> Spermidine [cytosol]. t_Spermidine, no gene assigned.
- Sucrose [boundary] <-> Sucrose [cytosol]. t_Sucrose, no gene assigned.
- Taurine [boundary] <-> Taurine [cytosol]. t_Taurine, no gene assigned.
- Thiamin [boundary] <-> Thiamin [cytosol]. t_Thiamin, no gene assigned.
- Thymidine [boundary] <-> Thymidine [cytosol]. t_Thymidine, no gene assigned.
- Thyminose [boundary] <-> Thyminose [cytosol]. t_Thyminose, no gene assigned.
- TRHL [boundary] <-> TRHL [cytosol]. t_TRHL, no gene assigned.
- Tryptamine [boundary] <-> Tryptamine [cytosol]. t_Tryptamine, no gene assigned.
- Tyramine [boundary] <-> Tyramine [cytosol]. t_Tyramine, no gene assigned.
- Uracil [boundary] <-> Uracil [cytosol]. t_Uracil, no gene assigned.
- Uridine [boundary] <-> Uridine [cytosol]. t_Uridine, no gene assigned.
- Mn2+ [boundary] <-> Mn2+ [cytosol]. t_Mn2+, no gene assigned.
- Formaldehyde [boundary] <-> Formaldehyde [cytosol]. t_Formaldehyde, no gene assigned.
- Fumarate [boundary] <-> Fumarate [cytosol]. t_Fumarate, no gene assigned.
- Oxidized glutathione [boundary] <-> Oxidized glutathione [cytosol]. t_Oxidized glutathione, no gene assigned.
- Adenine [boundary] <-> Adenine [cytosol]. t_Adenine, no gene assigned.
- Nicotinamide [boundary] <-> Nicotinamide [cytosol]. t_Nicotinamide, no gene assigned.
- Co2+ [boundary] <-> Co2+ [cytosol]. t_Co2+, no gene assigned.
- D-Arabinose [boundary] <-> D-Arabinose [cytosol]. t_D-Arabinose, no gene assigned.
- D-Glutamate [boundary] <-> D-Glutamate [cytosol]. t_D-Glutamate, no gene assigned.
- Nitrate [boundary] <-> Nitrate [cytosol]. t_Nitrate, no gene assigned.
- Chorismate [boundary] <-> Chorismate [cytosol]. t_Chorismate, no gene assigned.
- Folate [boundary] <-> Folate [cytosol]. t_Folate, no gene assigned.
- N-Acetyl-D-mannosamine [boundary] <-> N-Acetyl-D-mannosamine [cytosol]. t_N-Acetyl-D-mannosamine, no gene assigned.
- Siroheme [boundary] <-> Siroheme [cytosol]. t_Siroheme, no gene assigned.
- Menaquinone 7 [boundary] <-> Menaquinone 7 [cytosol]. t_Menaquinone 7, no gene assigned.
- NADH [cytosol] + 5 H+ [cytosol] + Menaquinone 7 [cytosol] -> NAD [cytosol] + mql7 [cytosol] + 4 H+ [extracellularC]. NADH dehydrogenase (menaquinone-7 & 4 protons) (EC 1.6.5.3), no gene assigned.
- NADH [cytosol] + 3 H+ [cytosol] + Menaquinone 7 [cytosol] -> NAD [cytosol] + mql7 [cytosol] + 2 H+ [extracellularC]. NADH dehydrogenase (Menaquinone 7 & 2 protons), no gene assigned.
- 2-Demethylmenaquinone 8 [boundary] <-> 2-Demethylmenaquinone 8 [cytosol]. t_2-Demethylmenaquinone 8, no gene assigned.
- NADH [cytosol] + 2-Demethylmenaquinone 8 [cytosol] + H+ [extracellularC] -> NAD [cytosol] + 2-Demethylmenaquinol 8 [cytosol]. NADH dehydrogenase (demethylmenaquinone-8 & 3 protons) (periplasm) (EC 1.6.5.3), no gene assigned.
- NADH [cytosol] + 3.8 H+ [cytosol] + 2-Demethylmenaquinone 8 [cytosol] -> NAD [cytosol] + 2-Demethylmenaquinol 8 [cytosol] + 2.8 H+ [extracellularC]. NADH dehydrogenase (demethylmenaquinone-8 & 2.8 protons) (EC 1.6.5.3), no gene assigned.
- Menaquinone 8 [boundary] <-> Menaquinone 8 [cytosol]. t_Menaquinone 8, no gene assigned.
- NADH [cytosol] + 4 H+ [cytosol] + Menaquinone 8 [cytosol] -> NAD [cytosol] + Menaquinol 8 [cytosol] + 3 H+ [extracellularC]. NADH dehydrogenase (menaquinone-8 & 3 protons) (periplasm) (EC 1.6.5.3), no gene assigned.
- NADH [cytosol] + 3 H+ [cytosol] + Menaquinone 8 [cytosol] -> NAD [cytosol] + Menaquinol 8 [cytosol] + 2 H+ [extracellularC]. NADH dehydrogenase (menaquinone-8 & 2 protons) (EC 1.6.5.3), no gene assigned.
- Ubiquinone-8 [boundary] <-> Ubiquinone-8 [cytosol]. t_Ubiquinone-8, no gene assigned.
- 2-Oxobutyrate [boundary] <-> 2-Oxobutyrate [cytosol]. t_2-Oxobutyrate, no gene assigned.
- 3MOP [boundary] <-> 3MOP [cytosol]. t_3MOP, no gene assigned.
- ABEE [boundary] <-> ABEE [cytosol]. t_ABEE, no gene assigned.
- Neu5Ac [boundary] <-> Neu5Ac [cytosol]. t_Neu5Ac, no gene assigned.
- Glycerol-3-phosphate [boundary] <-> Glycerol-3-phosphate [cytosol]. t_Glycerol-3-phosphate, no gene assigned.
- H+ [boundary] <-> H+ [cytosol]. t_H+, no gene assigned.
- indol [boundary] <-> indol [cytosol]. t_indol, no gene assigned.
- Nicotinamide ribonucleotide [boundary] <-> Nicotinamide ribonucleotide [cytosol]. t_Nicotinamide ribonucleotide, no gene assigned.
- PAN [boundary] <-> PAN [cytosol]. t_PAN, no gene assigned.
- Pyridoxal phosphate [boundary] <-> Pyridoxal phosphate [cytosol]. t_Pyridoxal phosphate, no gene assigned.
- Zn2+ [boundary] <-> Zn2+ [cytosol]. t_Zn2+, no gene assigned.
- 1,2-Diacyl-sn-glycerol dioctadecanoyl [boundary] <-> 1,2-Diacyl-sn-glycerol dioctadecanoyl [cytosol]. t_1,2-Diacyl-sn-glycerol dioctadecanoyl, no gene assigned.
- meso-2,6-Diaminopimelate [boundary] <-> meso-2,6-Diaminopimelate [cytosol]. t_meso-2,6-Diaminopimelate, no gene assigned.
- L-Serine [boundary] <-> L-Serine [cytosol]. t_L-Serine, no gene assigned.
- D-Fructose [boundary] <-> D-Fructose [cytosol]. t_D-Fructose, no gene assigned.
- D-Mannose [boundary] <-> D-Mannose [cytosol]. t_D-Mannose, no gene assigned.
- L-Rhamnose [boundary] <-> L-Rhamnose [cytosol]. t_L-Rhamnose, no gene assigned.
- beta D-Galactose [boundary] <-> beta D-Galactose [cytosol]. t_beta D-Galactose, no gene assigned.
- L-Fucose [boundary] <-> L-Fucose [cytosol]. t_L-Fucose, no gene assigned.
- Arabinan [boundary] <-> Arabinan [cytosol]. t_Arabinan, no gene assigned.
- Starch [boundary] <-> Starch [cytosol]. t_Starch, no gene assigned.
- octanoate [boundary] <-> octanoate [cytosol]. t_octanoate, no gene assigned.
- Melibiose [boundary] <-> Melibiose [cytosol]. t_Melibiose, no gene assigned.
- Linolenate [boundary] <-> Linolenate [cytosol]. t_Linolenate, no gene assigned.
- Amylose [boundary] <-> Amylose [cytosol]. t_Amylose, no gene assigned.
- Linoleate [boundary] <-> Linoleate [cytosol]. t_Linoleate, no gene assigned.
- Melitose [boundary] <-> Melitose [cytosol]. t_Raffinose_Melitose, no gene assigned.
- Isovaleric acid [boundary] <-> Isovaleric acid [cytosol]. t_Isovaleric_acid, no gene assigned.
- H2O2 [boundary] <-> H2O2 [cytosol]. t_H2O2, no gene assigned.
- NO [boundary] <-> NO [cytosol]. t_Nitric_oxide, no gene assigned.
- NADH [cytosol] + 4 H+ [cytosol] + Ubiquinone-8 [cytosol] -> NAD [cytosol] + Ubiquinol-8 [cytosol] + 3 H+ [extracellularC]. NADH dehydrogenase (ubiquinone-8 & 3 protons) (periplasm) (EC 1.6.5.3), no gene assigned.
- QH2 [cytosol] -> Q [cytosol] + 2 H+ [extracellularC]. NADH:ubiquinone oxidoreductase (EC 1.6.5.3, 1.6.99.3), no gene assigned.
- NADH [cytosol] + 5 H+ [cytosol] + Ubiquinone-8 [cytosol] -> NAD [cytosol] + Ubiquinol-8 [cytosol] + 4 H+ [extracellularC]. NADH dehydrogenase (ubiquinone-8 & 4 protons) (EC 1.6.5.3), no gene assigned.
- NADH [cytosol] + 5 H+ [cytosol] + methylmenaquinone 7 [cytosol] -> NAD [cytosol] + methymenaquinol 7 [cytosol] + 4 H+ [extracellularC]. NADH dehydrogenase (methylmenaquinone-7 & 4 protons) (EC 1.6.5.3), no gene assigned.
- NADH [cytosol] + 4.5 H+ [cytosol] + Ubiquinone-8 [cytosol] -> NAD [cytosol] + Ubiquinol-8 [cytosol] + 3.5 H+ [extracellularC]. NADH dehydrogenase (ubiquinone-8 & 3.5 protons) (EC 1.6.5.3), no gene assigned.
- Sulfite [boundary] <-> Sulfite [cytosol]. t_Sulfite, no gene assigned.